modelPP_COL (edkerk/pcSecYeastSpecies): Reactions with no subsystem (part 56 of 117)
Organism: Komagataella phaffii GS115
18080 reactions and 849 genes.

reaction | equation | compartment | EC | gene rule | PMID
PAS_chr1-4_0187_Post_translation_PSTA_sec_Ssa1_Ydj1_Snl1_complex | H2O + ATP + PAS_chr1-4_0187_translocate_1 -> H+ + Phosphate + ADP + PAS_chr1-4_0187_translocate_2 | cytoplasm | - | - | -
PAS_chr1-4_0187_Post_translation_PSTA_sec_SEC61SEC63C_complex | PAS_chr1-4_0187_translocate_2 -> PAS_chr1-4_0187_translocate_3 | cytoplasm | - | - | -
PAS_chr1-4_0188 folding into c | PAS_chr1-4_0188_peptide -> PAS_chr1-4_0188_folding | cytoplasm | - | - | -
PAS_chr1-4_0188 Misfolding | PAS_chr1-4_0188_folding -> PAS_chr1-4_0188_misfolding | cytoplasm | - | - | -
PAS_chr1-4_0188 Misfolding | PAS_chr1-4_0188_misfolding -> PAS_chr1-4_0188_subunit | cytoplasm | - | - | -
r_PAS_chr1-4_0188_subunit_degradation | 513 H2O + 513 ATP + PAS_chr1-4_0188_subunit -> 513 H+ + 513 Phosphate + 24 L-Glutamine + 33 L-Glutamate + 513 ADP + 6 L-Methionine + 24 L-Serine + 25 L-Alanine + 14 L-Aspartate + 21 Glycine + 19 L-Asparagine + 12 L-Arginine + 5 L-Tryptophan + 21 L-Phenylalanine + 30 L-Lysine + 16 L-Tyrosine + 24 L-Threonine + 2 L-Cysteine + 37 L-Leucine + 6 L-Histidine + 32 L-Valine + 19 L-Proline + 26 L-Isoleucine | cytoplasm | - | - | -
PAS_chr1-4_0194_Post_translation_PSTA_sec_RAC_complex | PAS_chr1-4_0194_peptide -> PAS_chr1-4_0194_translocate_1 | cytoplasm | - | - | -
PAS_chr1-4_0194_Post_translation_PSTA_sec_Ssa1_Ydj1_Snl1_complex | H2O + ATP + PAS_chr1-4_0194_translocate_1 -> H+ + Phosphate + ADP + PAS_chr1-4_0194_translocate_2 | cytoplasm | - | - | -
PAS_chr1-4_0194_Post_translation_PSTA_sec_SEC61SEC63C_complex | PAS_chr1-4_0194_translocate_2 -> PAS_chr1-4_0194_translocate_3 | cytoplasm | - | - | -
PAS_chr1-4_0198 folding into c | PAS_chr1-4_0198_peptide -> PAS_chr1-4_0198_folding | cytoplasm | - | - | -
PAS_chr1-4_0198 Misfolding | PAS_chr1-4_0198_folding -> PAS_chr1-4_0198_misfolding | cytoplasm | - | - | -
PAS_chr1-4_0198 Misfolding | PAS_chr1-4_0198_misfolding -> PAS_chr1-4_0198_subunit | cytoplasm | - | - | -
r_PAS_chr1-4_0198_subunit_degradation | 406 H2O + 406 ATP + PAS_chr1-4_0198_subunit -> 406 H+ + 406 Phosphate + 11 L-Glutamine + 26 L-Glutamate + 406 ADP + 7 L-Methionine + 25 L-Serine + 18 L-Alanine + 14 L-Aspartate + 16 Glycine + 15 L-Asparagine + 16 L-Arginine + 2 L-Tryptophan + 12 L-Phenylalanine + 17 L-Lysine + 10 L-Tyrosine + 24 L-Threonine + 3 L-Cysteine + 33 L-Leucine + 4 L-Histidine + 32 L-Valine + 12 L-Proline + 17 L-Isoleucine | cytoplasm | - | - | -
PAS_chr1-4_0218 folding into c | PAS_chr1-4_0218_peptide -> PAS_chr1-4_0218_folding | cytoplasm | - | - | -
PAS_chr1-4_0218 Misfolding | PAS_chr1-4_0218_folding -> PAS_chr1-4_0218_misfolding | cytoplasm | - | - | -
PAS_chr1-4_0218 Misfolding | PAS_chr1-4_0218_misfolding -> PAS_chr1-4_0218_subunit | cytoplasm | - | - | -
r_PAS_chr1-4_0218_subunit_degradation | 468 H2O + 468 ATP + PAS_chr1-4_0218_subunit -> 468 H+ + 468 Phosphate + 11 L-Glutamine + 21 L-Glutamate + 468 ADP + 10 L-Methionine + 25 L-Serine + 37 L-Alanine + 26 L-Aspartate + 27 Glycine + 14 L-Asparagine + 16 L-Arginine + 2 L-Tryptophan + 7 L-Phenylalanine + 26 L-Lysine + 9 L-Tyrosine + 20 L-Threonine + 4 L-Cysteine + 34 L-Leucine + 7 L-Histidine + 30 L-Valine + 14 L-Proline + 21 L-Isoleucine | cytoplasm | - | - | -
PAS_chr1-4_0222 folding into c | PAS_chr1-4_0222_peptide -> PAS_chr1-4_0222_folding | cytoplasm | - | - | -
PAS_chr1-4_0222 Misfolding | PAS_chr1-4_0222_folding -> PAS_chr1-4_0222_misfolding | cytoplasm | - | - | -
PAS_chr1-4_0222 Misfolding | PAS_chr1-4_0222_misfolding -> PAS_chr1-4_0222_subunit | cytoplasm | - | - | -
r_PAS_chr1-4_0222_subunit_degradation | 356 H2O + 356 ATP + PAS_chr1-4_0222_subunit -> 356 H+ + 356 Phosphate + 17 L-Glutamine + 19 L-Glutamate + 356 ADP + 9 L-Methionine + 13 L-Serine + 18 L-Alanine + 18 L-Aspartate + 16 Glycine + 9 L-Asparagine + 15 L-Arginine + 4 L-Tryptophan + 10 L-Phenylalanine + 22 L-Lysine + 7 L-Tyrosine + 10 L-Threonine + 3 L-Cysteine + 30 L-Leucine + 6 L-Histidine + 20 L-Valine + 13 L-Proline + 16 L-Isoleucine | cytoplasm | - | - | -
PAS_chr1-4_0233_Post_translation_PSTA_sec_RAC_complex | PAS_chr1-4_0233_peptide -> PAS_chr1-4_0233_translocate_1 | cytoplasm | - | - | -
PAS_chr1-4_0233_Post_translation_PSTA_sec_Ssa1_Ydj1_Snl1_complex | H2O + ATP + PAS_chr1-4_0233_translocate_1 -> H+ + Phosphate + ADP + PAS_chr1-4_0233_translocate_2 | cytoplasm | - | - | -
PAS_chr1-4_0233_Post_translation_PSTA_sec_SEC61SEC63C_complex | PAS_chr1-4_0233_translocate_2 -> PAS_chr1-4_0233_translocate_3 | cytoplasm | - | - | -
PAS_chr1-4_0234 folding into c | PAS_chr1-4_0234_peptide -> PAS_chr1-4_0234_folding | cytoplasm | - | - | -
PAS_chr1-4_0234 Misfolding | PAS_chr1-4_0234_folding -> PAS_chr1-4_0234_misfolding | cytoplasm | - | - | -
PAS_chr1-4_0234 Misfolding | PAS_chr1-4_0234_misfolding -> PAS_chr1-4_0234_subunit | cytoplasm | - | - | -
r_PAS_chr1-4_0234_subunit_degradation | 386 H2O + 386 ATP + PAS_chr1-4_0234_subunit -> 386 H+ + 386 Phosphate + 11 L-Glutamine + 23 L-Glutamate + 386 ADP + 6 L-Methionine + 19 L-Serine + 19 L-Alanine + 19 L-Aspartate + 22 Glycine + 9 L-Asparagine + 12 L-Arginine + L-Tryptophan + 8 L-Phenylalanine + 23 L-Lysine + 6 L-Tyrosine + 14 L-Threonine + 7 L-Cysteine + 38 L-Leucine + 3 L-Histidine + 24 L-Valine + 15 L-Proline + 19 L-Isoleucine | cytoplasm | - | - | -
PAS_chr1-4_0249 folding into c | PAS_chr1-4_0249_peptide -> PAS_chr1-4_0249_folding | cytoplasm | - | - | -
PAS_chr1-4_0249 Misfolding | PAS_chr1-4_0249_folding -> PAS_chr1-4_0249_misfolding | cytoplasm | - | - | -
PAS_chr1-4_0249 Misfolding | PAS_chr1-4_0249_misfolding -> PAS_chr1-4_0249_subunit | cytoplasm | - | - | -
r_PAS_chr1-4_0249_subunit_degradation | 2879 H2O + 2879 ATP + PAS_chr1-4_0249_subunit -> 2879 H+ + 2879 Phosphate + 72 L-Glutamine + 162 L-Glutamate + 2879 ADP + 43 L-Methionine + 167 L-Serine + 159 L-Alanine + 125 L-Aspartate + 136 Glycine + 96 L-Asparagine + 125 L-Arginine + 24 L-Tryptophan + 87 L-Phenylalanine + 131 L-Lysine + 72 L-Tyrosine + 112 L-Threonine + 16 L-Cysteine + 202 L-Leucine + 48 L-Histidine + 164 L-Valine + 110 L-Proline + 165 L-Isoleucine | cytoplasm | - | - | -
PAS_chr1-4_0253 folding into c | PAS_chr1-4_0253_peptide -> PAS_chr1-4_0253_folding | cytoplasm | - | - | -
PAS_chr1-4_0253 Misfolding | PAS_chr1-4_0253_folding -> PAS_chr1-4_0253_misfolding | cytoplasm | - | - | -
PAS_chr1-4_0253 Misfolding | PAS_chr1-4_0253_misfolding -> PAS_chr1-4_0253_subunit | cytoplasm | - | - | -
r_PAS_chr1-4_0253_subunit_degradation | 711 H2O + 711 ATP + PAS_chr1-4_0253_subunit -> 711 H+ + 711 Phosphate + 19 L-Glutamine + 34 L-Glutamate + 711 ADP + 7 L-Methionine + 30 L-Serine + 42 L-Alanine + 39 L-Aspartate + 37 Glycine + 20 L-Asparagine + 36 L-Arginine + 4 L-Tryptophan + 20 L-Phenylalanine + 32 L-Lysine + 20 L-Tyrosine + 28 L-Threonine + L-Cysteine + 54 L-Leucine + 15 L-Histidine + 46 L-Valine + 31 L-Proline + 33 L-Isoleucine | cytoplasm | - | - | -
PAS_chr1-4_0264 folding into c | PAS_chr1-4_0264_peptide -> PAS_chr1-4_0264_folding | cytoplasm | - | - | -
PAS_chr1-4_0264 Misfolding | PAS_chr1-4_0264_folding -> PAS_chr1-4_0264_misfolding | cytoplasm | - | - | -
PAS_chr1-4_0264 Misfolding | PAS_chr1-4_0264_misfolding -> PAS_chr1-4_0264_subunit | cytoplasm | - | - | -
r_PAS_chr1-4_0264_subunit_degradation | 734 H2O + 734 ATP + PAS_chr1-4_0264_subunit -> 734 H+ + 734 Phosphate + 14 L-Glutamine + 31 L-Glutamate + 734 ADP + 6 L-Methionine + 45 L-Serine + 41 L-Alanine + 36 L-Aspartate + 53 Glycine + 22 L-Asparagine + 19 L-Arginine + 4 L-Tryptophan + 35 L-Phenylalanine + 39 L-Lysine + 18 L-Tyrosine + 36 L-Threonine + 5 L-Cysteine + 49 L-Leucine + 9 L-Histidine + 37 L-Valine + 28 L-Proline + 39 L-Isoleucine | cytoplasm | - | - | -
PAS_chr1-4_0274_Post_translation_PSTA_sec_RAC_complex | PAS_chr1-4_0274_peptide -> PAS_chr1-4_0274_translocate_1 | cytoplasm | - | - | -
PAS_chr1-4_0274_Post_translation_PSTA_sec_Ssa1_Ydj1_Snl1_complex | H2O + ATP + PAS_chr1-4_0274_translocate_1 -> H+ + Phosphate + ADP + PAS_chr1-4_0274_translocate_2 | cytoplasm | - | - | -
PAS_chr1-4_0274_Post_translation_PSTA_sec_SEC61SEC63C_complex | PAS_chr1-4_0274_translocate_2 -> PAS_chr1-4_0274_translocate_3 | cytoplasm | - | - | -
PAS_chr1-4_0274_OG_EROG_Pmt2p_Pmt5p_Pmt1p_Pmt6p_Pmt4p_complex ER O-glycosylation | Dolichyl phosphate D-mannose + PAS_chr1-4_0274 -> Dolichyl phosphate + PAS_chr1-4_0274_OG_M1 | endoplasmic reticulum | - | - | -
PAS_chr1-4_0292 folding into c | PAS_chr1-4_0292_peptide -> PAS_chr1-4_0292_folding | cytoplasm | - | - | -
PAS_chr1-4_0292 Misfolding | PAS_chr1-4_0292_folding -> PAS_chr1-4_0292_misfolding | cytoplasm | - | - | -
PAS_chr1-4_0292 Misfolding | PAS_chr1-4_0292_misfolding -> PAS_chr1-4_0292_subunit | cytoplasm | - | - | -
r_PAS_chr1-4_0292_subunit_degradation | 540 H2O + 540 ATP + PAS_chr1-4_0292_subunit -> 540 H+ + 540 Phosphate + 9 L-Glutamine + 25 L-Glutamate + 540 ADP + 6 L-Methionine + 24 L-Serine + 47 L-Alanine + 25 L-Aspartate + 40 Glycine + 21 L-Asparagine + 11 L-Arginine + L-Tryptophan + 21 L-Phenylalanine + 40 L-Lysine + 4 L-Tyrosine + 16 L-Threonine + 43 L-Leucine + 6 L-Histidine + 42 L-Valine + 16 L-Proline + 20 L-Isoleucine | cytoplasm | - | - | -
PAS_chr1-4_0293 folding into c | PAS_chr1-4_0293_peptide -> PAS_chr1-4_0293_folding | cytoplasm | - | - | -
PAS_chr1-4_0293 Misfolding | PAS_chr1-4_0293_folding -> PAS_chr1-4_0293_misfolding | cytoplasm | - | - | -
PAS_chr1-4_0293 Misfolding | PAS_chr1-4_0293_misfolding -> PAS_chr1-4_0293_subunit | cytoplasm | - | - | -
r_PAS_chr1-4_0293_subunit_degradation | 461 H2O + 461 ATP + PAS_chr1-4_0293_subunit -> 461 H+ + 461 Phosphate + 15 L-Glutamine + 30 L-Glutamate + 461 ADP + 6 L-Methionine + 29 L-Serine + 13 L-Alanine + 35 L-Aspartate + 19 Glycine + 18 L-Asparagine + 14 L-Arginine + 4 L-Tryptophan + 15 L-Phenylalanine + 25 L-Lysine + 9 L-Tyrosine + 12 L-Threonine + 3 L-Cysteine + 46 L-Leucine + 11 L-Histidine + 21 L-Valine + 13 L-Proline + 18 L-Isoleucine | cytoplasm | - | - | -
PAS_chr1-4_0295 folding into c | PAS_chr1-4_0295_peptide -> PAS_chr1-4_0295_folding | cytoplasm | - | - | -
PAS_chr1-4_0295 Misfolding | PAS_chr1-4_0295_folding -> PAS_chr1-4_0295_misfolding | cytoplasm | - | - | -
PAS_chr1-4_0295 Misfolding | PAS_chr1-4_0295_misfolding -> PAS_chr1-4_0295_subunit | cytoplasm | - | - | -
r_PAS_chr1-4_0295_subunit_degradation | 2442 H2O + 2442 ATP + PAS_chr1-4_0295_subunit -> 2442 H+ + 2442 Phosphate + 78 L-Glutamine + 154 L-Glutamate + 2442 ADP + 33 L-Methionine + 149 L-Serine + 168 L-Alanine + 97 L-Aspartate + 145 Glycine + 75 L-Asparagine + 72 L-Arginine + 21 L-Tryptophan + 65 L-Phenylalanine + 132 L-Lysine + 64 L-Tyrosine + 104 L-Threonine + 15 L-Cysteine + 157 L-Leucine + 27 L-Histidine + 131 L-Valine + 81 L-Proline + 112 L-Isoleucine | cytoplasm | - | - | -
PAS_chr1-4_0303 folding into c | PAS_chr1-4_0303_peptide -> PAS_chr1-4_0303_folding | cytoplasm | - | - | -
PAS_chr1-4_0303 Misfolding | PAS_chr1-4_0303_folding -> PAS_chr1-4_0303_misfolding | cytoplasm | - | - | -
PAS_chr1-4_0303 Misfolding | PAS_chr1-4_0303_misfolding -> PAS_chr1-4_0303_subunit | cytoplasm | - | - | -
r_PAS_chr1-4_0303_subunit_degradation | 447 H2O + 447 ATP + PAS_chr1-4_0303_subunit -> 447 H+ + 447 Phosphate + 16 L-Glutamine + 30 L-Glutamate + 447 ADP + 10 L-Methionine + 26 L-Serine + 17 L-Alanine + 21 L-Aspartate + 26 Glycine + 10 L-Asparagine + 19 L-Arginine + L-Tryptophan + 9 L-Phenylalanine + 22 L-Lysine + 7 L-Tyrosine + 18 L-Threonine + 8 L-Cysteine + 45 L-Leucine + 7 L-Histidine + 22 L-Valine + 9 L-Proline + 22 L-Isoleucine | cytoplasm | - | - | -
PAS_chr1-4_0314 folding into c | PAS_chr1-4_0314_peptide -> PAS_chr1-4_0314_folding | cytoplasm | - | - | -
PAS_chr1-4_0314 Misfolding | PAS_chr1-4_0314_folding -> PAS_chr1-4_0314_misfolding | cytoplasm | - | - | -
PAS_chr1-4_0314 Misfolding | PAS_chr1-4_0314_misfolding -> PAS_chr1-4_0314_subunit | cytoplasm | - | - | -
r_PAS_chr1-4_0314_subunit_degradation | 460 H2O + 460 ATP + PAS_chr1-4_0314_subunit -> 460 H+ + 460 Phosphate + 16 L-Glutamine + 28 L-Glutamate + 460 ADP + 9 L-Methionine + 14 L-Serine + 25 L-Alanine + 28 L-Aspartate + 19 Glycine + 13 L-Asparagine + 11 L-Arginine + 5 L-Tryptophan + 21 L-Phenylalanine + 35 L-Lysine + 20 L-Tyrosine + 12 L-Threonine + 5 L-Cysteine + 34 L-Leucine + 5 L-Histidine + 20 L-Valine + 10 L-Proline + 25 L-Isoleucine | cytoplasm | - | - | -
PAS_chr1-4_0325_Post_translation_PSTA_sec_RAC_complex | PAS_chr1-4_0325_peptide -> PAS_chr1-4_0325_translocate_1 | cytoplasm | - | - | -
PAS_chr1-4_0325_Post_translation_PSTA_sec_Ssa1_Ydj1_Snl1_complex | H2O + ATP + PAS_chr1-4_0325_translocate_1 -> H+ + Phosphate + ADP + PAS_chr1-4_0325_translocate_2 | cytoplasm | - | - | -
PAS_chr1-4_0325_Post_translation_PSTA_sec_SEC61SEC63C_complex | PAS_chr1-4_0325_translocate_2 -> PAS_chr1-4_0325_translocate_3 | cytoplasm | - | - | -
PAS_chr1-4_0329 folding into c | PAS_chr1-4_0329_peptide -> PAS_chr1-4_0329_folding | cytoplasm | - | - | -
PAS_chr1-4_0329 Misfolding | PAS_chr1-4_0329_folding -> PAS_chr1-4_0329_misfolding | cytoplasm | - | - | -
PAS_chr1-4_0329 Misfolding | PAS_chr1-4_0329_misfolding -> PAS_chr1-4_0329_subunit | cytoplasm | - | - | -
r_PAS_chr1-4_0329_subunit_degradation | 184 H2O + 184 ATP + PAS_chr1-4_0329_subunit -> 184 H+ + 184 Phosphate + 4 L-Glutamine + 5 L-Glutamate + 184 ADP + 2 L-Methionine + 6 L-Serine + 6 L-Alanine + 12 L-Aspartate + 8 Glycine + 6 L-Asparagine + 5 L-Arginine + 2 L-Tryptophan + 9 L-Phenylalanine + 11 L-Lysine + 6 L-Tyrosine + 12 L-Threonine + 2 L-Cysteine + 9 L-Leucine + 5 L-Histidine + 9 L-Valine + 11 L-Proline + 13 L-Isoleucine | cytoplasm | - | - | -
PAS_chr1-4_0338 folding into c | PAS_chr1-4_0338_peptide -> PAS_chr1-4_0338_folding | cytoplasm | - | - | -
PAS_chr1-4_0338 Misfolding | PAS_chr1-4_0338_folding -> PAS_chr1-4_0338_misfolding | cytoplasm | - | - | -
PAS_chr1-4_0338 Misfolding | PAS_chr1-4_0338_misfolding -> PAS_chr1-4_0338_subunit | cytoplasm | - | - | -
r_PAS_chr1-4_0338_subunit_degradation | 713 H2O + 713 ATP + PAS_chr1-4_0338_subunit -> 713 H+ + 713 Phosphate + 30 L-Glutamine + 38 L-Glutamate + 713 ADP + 11 L-Methionine + 36 L-Serine + 57 L-Alanine + 39 L-Aspartate + 35 Glycine + 13 L-Asparagine + 20 L-Arginine + 11 L-Tryptophan + 20 L-Phenylalanine + 47 L-Lysine + 22 L-Tyrosine + 32 L-Threonine + 3 L-Cysteine + 43 L-Leucine + 14 L-Histidine + 26 L-Valine + 21 L-Proline + 32 L-Isoleucine | cytoplasm | - | - | -
PAS_chr1-4_0367_Post_translation_PSTA_sec_RAC_complex | PAS_chr1-4_0367_peptide -> PAS_chr1-4_0367_translocate_1 | cytoplasm | - | - | -
PAS_chr1-4_0367_Post_translation_PSTA_sec_Ssa1_Ydj1_Snl1_complex | H2O + ATP + PAS_chr1-4_0367_translocate_1 -> H+ + Phosphate + ADP + PAS_chr1-4_0367_translocate_2 | cytoplasm | - | - | -
PAS_chr1-4_0367_Post_translation_PSTA_sec_SEC61SEC63C_complex | PAS_chr1-4_0367_translocate_2 -> PAS_chr1-4_0367_translocate_3 | cytoplasm | - | - | -
PAS_chr1-4_0380 folding into c | PAS_chr1-4_0380_peptide -> PAS_chr1-4_0380_folding | cytoplasm | - | - | -
PAS_chr1-4_0380 Misfolding | PAS_chr1-4_0380_folding -> PAS_chr1-4_0380_misfolding | cytoplasm | - | - | -
PAS_chr1-4_0380 Misfolding | PAS_chr1-4_0380_misfolding -> PAS_chr1-4_0380_subunit | cytoplasm | - | - | -
r_PAS_chr1-4_0380_subunit_degradation | 1319 H2O + 1319 ATP + PAS_chr1-4_0380_subunit -> 1319 H+ + 1319 Phosphate + 60 L-Glutamine + 63 L-Glutamate + 1319 ADP + 25 L-Methionine + 107 L-Serine + 59 L-Alanine + 53 L-Aspartate + 42 Glycine + 69 L-Asparagine + 47 L-Arginine + 5 L-Tryptophan + 41 L-Phenylalanine + 64 L-Lysine + 32 L-Tyrosine + 47 L-Threonine + 11 L-Cysteine + 115 L-Leucine + 29 L-Histidine + 56 L-Valine + 34 L-Proline + 57 L-Isoleucine | cytoplasm | - | - | -
PAS_chr1-4_0381_Post_translation_PSTA_sec_RAC_complex | PAS_chr1-4_0381_peptide -> PAS_chr1-4_0381_translocate_1 | cytoplasm | - | - | -
PAS_chr1-4_0381_Post_translation_PSTA_sec_Ssa1_Ydj1_Snl1_complex | H2O + ATP + PAS_chr1-4_0381_translocate_1 -> H+ + Phosphate + ADP + PAS_chr1-4_0381_translocate_2 | cytoplasm | - | - | -
PAS_chr1-4_0381_Post_translation_PSTA_sec_SEC61SEC63C_complex | PAS_chr1-4_0381_translocate_2 -> PAS_chr1-4_0381_translocate_3 | cytoplasm | - | - | -
PAS_chr1-4_0381_OG_EROG_Pmt2p_Pmt5p_Pmt1p_Pmt6p_Pmt4p_complex ER O-glycosylation | Dolichyl phosphate D-mannose + PAS_chr1-4_0381 -> Dolichyl phosphate + PAS_chr1-4_0381_OG_M1 | endoplasmic reticulum | - | - | -
PAS_chr1-4_0390 folding into c | PAS_chr1-4_0390_peptide -> PAS_chr1-4_0390_folding | cytoplasm | - | - | -
PAS_chr1-4_0390 Misfolding | PAS_chr1-4_0390_folding -> PAS_chr1-4_0390_misfolding | cytoplasm | - | - | -
PAS_chr1-4_0390 Misfolding | PAS_chr1-4_0390_misfolding -> PAS_chr1-4_0390_subunit | cytoplasm | - | - | -
r_PAS_chr1-4_0390_subunit_degradation | 743 H2O + 743 ATP + PAS_chr1-4_0390_subunit -> 743 H+ + 743 Phosphate + 19 L-Glutamine + 44 L-Glutamate + 743 ADP + 10 L-Methionine + 47 L-Serine + 22 L-Alanine + 32 L-Aspartate + 30 Glycine + 29 L-Asparagine + 27 L-Arginine + 9 L-Tryptophan + 18 L-Phenylalanine + 47 L-Lysine + 29 L-Tyrosine + 42 L-Threonine + 6 L-Cysteine + 56 L-Leucine + 16 L-Histidine + 36 L-Valine + 19 L-Proline + 35 L-Isoleucine | cytoplasm | - | - | -
PAS_chr1-4_0392 folding into c | PAS_chr1-4_0392_peptide -> PAS_chr1-4_0392_folding | cytoplasm | - | - | -
PAS_chr1-4_0392 Misfolding | PAS_chr1-4_0392_folding -> PAS_chr1-4_0392_misfolding | cytoplasm | - | - | -
PAS_chr1-4_0392 Misfolding | PAS_chr1-4_0392_misfolding -> PAS_chr1-4_0392_subunit | cytoplasm | - | - | -
r_PAS_chr1-4_0392_subunit_degradation | 292 H2O + 292 ATP + PAS_chr1-4_0392_subunit -> 292 H+ + 292 Phosphate + 15 L-Glutamine + 15 L-Glutamate + 292 ADP + 4 L-Methionine + 19 L-Serine + 13 L-Alanine + 11 L-Aspartate + 17 Glycine + 3 L-Asparagine + 10 L-Arginine + 3 L-Tryptophan + 11 L-Phenylalanine + 10 L-Lysine + L-Tyrosine + 13 L-Threonine + 3 L-Cysteine + 27 L-Leucine + 4 L-Histidine + 16 L-Valine + 11 L-Proline + 20 L-Isoleucine | cytoplasm | - | - | -
PAS_chr1-4_0393 folding into c | PAS_chr1-4_0393_peptide -> PAS_chr1-4_0393_folding | cytoplasm | - | - | -
PAS_chr1-4_0393 Misfolding | PAS_chr1-4_0393_folding -> PAS_chr1-4_0393_misfolding | cytoplasm | - | - | -
PAS_chr1-4_0393 Misfolding | PAS_chr1-4_0393_misfolding -> PAS_chr1-4_0393_subunit | cytoplasm | - | - | -
r_PAS_chr1-4_0393_subunit_degradation | 384 H2O + 384 ATP + PAS_chr1-4_0393_subunit -> 384 H+ + 384 Phosphate + 7 L-Glutamine + 25 L-Glutamate + 384 ADP + 11 L-Methionine + 15 L-Serine + 33 L-Alanine + 17 L-Aspartate + 25 Glycine + 7 L-Asparagine + 11 L-Arginine + L-Tryptophan + 12 L-Phenylalanine + 24 L-Lysine + 5 L-Tyrosine + 11 L-Threonine + 7 L-Cysteine + 24 L-Leucine + 5 L-Histidine + 27 L-Valine + 10 L-Proline + 20 L-Isoleucine | cytoplasm | - | - | -
PAS_chr1-4_0394_Post_translation_PSTA_sec_RAC_complex | PAS_chr1-4_0394_peptide -> PAS_chr1-4_0394_translocate_1 | cytoplasm | - | - | -
PAS_chr1-4_0394_Post_translation_PSTA_sec_Ssa1_Ydj1_Snl1_complex | H2O + ATP + PAS_chr1-4_0394_translocate_1 -> H+ + Phosphate + ADP + PAS_chr1-4_0394_translocate_2 | cytoplasm | - | - | -
PAS_chr1-4_0394_Post_translation_PSTA_sec_SEC61SEC63C_complex | PAS_chr1-4_0394_translocate_2 -> PAS_chr1-4_0394_translocate_3 | cytoplasm | - | - | -
PAS_chr1-4_0394_OG_EROG_Pmt2p_Pmt5p_Pmt1p_Pmt6p_Pmt4p_complex ER O-glycosylation | 2 Dolichyl phosphate D-mannose + PAS_chr1-4_0394 -> 2 Dolichyl phosphate + PAS_chr1-4_0394_OG_M1 | endoplasmic reticulum | - | - | -
PAS_chr1-4_0417_Post_translation_PSTA_sec_RAC_complex | PAS_chr1-4_0417_peptide -> PAS_chr1-4_0417_translocate_1 | cytoplasm | - | - | -
PAS_chr1-4_0417_Post_translation_PSTA_sec_Ssa1_Ydj1_Snl1_complex | H2O + ATP + PAS_chr1-4_0417_translocate_1 -> H+ + Phosphate + ADP + PAS_chr1-4_0417_translocate_2 | cytoplasm | - | - | -
PAS_chr1-4_0417_Post_translation_PSTA_sec_SEC61SEC63C_complex | PAS_chr1-4_0417_translocate_2 -> PAS_chr1-4_0417_translocate_3 | cytoplasm | - | - | -
PAS_chr1-4_0426_Post_translation_PSTA_sec_RAC_complex | PAS_chr1-4_0426_peptide -> PAS_chr1-4_0426_translocate_1 | cytoplasm | - | - | -
PAS_chr1-4_0426_Post_translation_PSTA_sec_Ssa1_Ydj1_Snl1_complex | H2O + ATP + PAS_chr1-4_0426_translocate_1 -> H+ + Phosphate + ADP + PAS_chr1-4_0426_translocate_2 | cytoplasm | - | - | -
PAS_chr1-4_0426_Post_translation_PSTA_sec_SEC61SEC63C_complex | PAS_chr1-4_0426_translocate_2 -> PAS_chr1-4_0426_translocate_3 | cytoplasm | - | - | -
PAS_chr1-4_0429 folding into c | PAS_chr1-4_0429_peptide -> PAS_chr1-4_0429_folding | cytoplasm | - | - | -
PAS_chr1-4_0429 Misfolding | PAS_chr1-4_0429_folding -> PAS_chr1-4_0429_misfolding | cytoplasm | - | - | -
PAS_chr1-4_0429 Misfolding | PAS_chr1-4_0429_misfolding -> PAS_chr1-4_0429_subunit | cytoplasm | - | - | -
r_PAS_chr1-4_0429_subunit_degradation | 366 H2O + 366 ATP + PAS_chr1-4_0429_subunit -> 366 H+ + 366 Phosphate + 11 L-Glutamine + 24 L-Glutamate + 366 ADP + 8 L-Methionine + 18 L-Serine + 15 L-Alanine + 20 L-Aspartate + 11 Glycine + 18 L-Asparagine + 7 L-Arginine + 6 L-Tryptophan + 13 L-Phenylalanine + 25 L-Lysine + 7 L-Tyrosine + 18 L-Threonine + 6 L-Cysteine + 29 L-Leucine + 8 L-Histidine + 12 L-Valine + 11 L-Proline + 16 L-Isoleucine | cytoplasm | - | - | -
PAS_chr1-4_0441_Post_translation_PSTA_sec_RAC_complex | PAS_chr1-4_0441_peptide -> PAS_chr1-4_0441_translocate_1 | cytoplasm | - | - | -
PAS_chr1-4_0441_Post_translation_PSTA_sec_Ssa1_Ydj1_Snl1_complex | H2O + ATP + PAS_chr1-4_0441_translocate_1 -> H+ + Phosphate + ADP + PAS_chr1-4_0441_translocate_2 | cytoplasm | - | - | -
PAS_chr1-4_0441_Post_translation_PSTA_sec_SEC61SEC63C_complex | PAS_chr1-4_0441_translocate_2 -> PAS_chr1-4_0441_translocate_3 | cytoplasm | - | - | -
PAS_chr1-4_0447 folding into c | PAS_chr1-4_0447_peptide -> PAS_chr1-4_0447_folding | cytoplasm | - | - | -
PAS_chr1-4_0447 Misfolding | PAS_chr1-4_0447_folding -> PAS_chr1-4_0447_misfolding | cytoplasm | - | - | -
PAS_chr1-4_0447 Misfolding | PAS_chr1-4_0447_misfolding -> PAS_chr1-4_0447_subunit | cytoplasm | - | - | -
r_PAS_chr1-4_0447_subunit_degradation | 616 H2O + 616 ATP + PAS_chr1-4_0447_subunit -> 616 H+ + 616 Phosphate + 19 L-Glutamine + 28 L-Glutamate + 616 ADP + 10 L-Methionine + 55 L-Serine + 25 L-Alanine + 18 L-Aspartate + 31 Glycine + 23 L-Asparagine + 20 L-Arginine + 5 L-Tryptophan + 20 L-Phenylalanine + 22 L-Lysine + 14 L-Tyrosine + 25 L-Threonine + 11 L-Cysteine + 48 L-Leucine + 10 L-Histidine + 37 L-Valine + 19 L-Proline + 35 L-Isoleucine | cytoplasm | - | - | -
PAS_chr1-4_0448_Post_translation_PSTA_sec_RAC_complex | PAS_chr1-4_0448_peptide -> PAS_chr1-4_0448_translocate_1 | cytoplasm | - | - | -
PAS_chr1-4_0448_Post_translation_PSTA_sec_Ssa1_Ydj1_Snl1_complex | H2O + ATP + PAS_chr1-4_0448_translocate_1 -> H+ + Phosphate + ADP + PAS_chr1-4_0448_translocate_2 | cytoplasm | - | - | -
PAS_chr1-4_0448_Post_translation_PSTA_sec_SEC61SEC63C_complex | PAS_chr1-4_0448_translocate_2 -> PAS_chr1-4_0448_translocate_3 | cytoplasm | - | - | -
PAS_chr1-4_0450 folding into c | PAS_chr1-4_0450_peptide -> PAS_chr1-4_0450_folding | cytoplasm | - | - | -
PAS_chr1-4_0450 Misfolding | PAS_chr1-4_0450_folding -> PAS_chr1-4_0450_misfolding | cytoplasm | - | - | -
PAS_chr1-4_0450 Misfolding | PAS_chr1-4_0450_misfolding -> PAS_chr1-4_0450_subunit | cytoplasm | - | - | -
r_PAS_chr1-4_0450_subunit_degradation | 395 H2O + 395 ATP + PAS_chr1-4_0450_subunit -> 395 H+ + 395 Phosphate + 9 L-Glutamine + 27 L-Glutamate + 395 ADP + 4 L-Methionine + 19 L-Serine + 26 L-Alanine + 19 L-Aspartate + 17 Glycine + 16 L-Asparagine + 7 L-Arginine + 5 L-Tryptophan + 11 L-Phenylalanine + 31 L-Lysine + 11 L-Tyrosine + 14 L-Threonine + L-Cysteine + 28 L-Leucine + 4 L-Histidine + 22 L-Valine + 9 L-Proline + 25 L-Isoleucine | cytoplasm | - | - | -
PAS_chr1-4_0463 folding into c | PAS_chr1-4_0463_peptide -> PAS_chr1-4_0463_folding | cytoplasm | - | - | -
PAS_chr1-4_0463 Misfolding | PAS_chr1-4_0463_folding -> PAS_chr1-4_0463_misfolding | cytoplasm | - | - | -
PAS_chr1-4_0463 Misfolding | PAS_chr1-4_0463_misfolding -> PAS_chr1-4_0463_subunit | cytoplasm | - | - | -
r_PAS_chr1-4_0463_subunit_degradation | 598 H2O + 598 ATP + PAS_chr1-4_0463_subunit -> 598 H+ + 598 Phosphate + 24 L-Glutamine + 50 L-Glutamate + 598 ADP + 6 L-Methionine + 24 L-Serine + 28 L-Alanine + 24 L-Aspartate + 27 Glycine + 23 L-Asparagine + 21 L-Arginine + 6 L-Tryptophan + 20 L-Phenylalanine + 45 L-Lysine + 18 L-Tyrosine + 14 L-Threonine + 9 L-Cysteine + 39 L-Leucine + 8 L-Histidine + 30 L-Valine + 19 L-Proline + 26 L-Isoleucine | cytoplasm | - | - | -
PAS_chr1-4_0470_Post_translation_PSTA_sec_RAC_complex | PAS_chr1-4_0470_peptide -> PAS_chr1-4_0470_translocate_1 | cytoplasm | - | - | -
PAS_chr1-4_0470_Post_translation_PSTA_sec_Ssa1_Ydj1_Snl1_complex | H2O + ATP + PAS_chr1-4_0470_translocate_1 -> H+ + Phosphate + ADP + PAS_chr1-4_0470_translocate_2 | cytoplasm | - | - | -
PAS_chr1-4_0470_Post_translation_PSTA_sec_SEC61SEC63C_complex | PAS_chr1-4_0470_translocate_2 -> PAS_chr1-4_0470_translocate_3 | cytoplasm | - | - | -
PAS_chr1-4_0475_Post_translation_PSTA_sec_RAC_complex | PAS_chr1-4_0475_peptide -> PAS_chr1-4_0475_translocate_1 | cytoplasm | - | - | -
PAS_chr1-4_0475_Post_translation_PSTA_sec_Ssa1_Ydj1_Snl1_complex | H2O + ATP + PAS_chr1-4_0475_translocate_1 -> H+ + Phosphate + ADP + PAS_chr1-4_0475_translocate_2 | cytoplasm | - | - | -
PAS_chr1-4_0475_Post_translation_PSTA_sec_SEC61SEC63C_complex | PAS_chr1-4_0475_translocate_2 -> PAS_chr1-4_0475_translocate_3 | cytoplasm | - | - | -
PAS_chr1-4_0479_Post_translation_PSTA_sec_RAC_complex | PAS_chr1-4_0479_peptide -> PAS_chr1-4_0479_translocate_1 | cytoplasm | - | - | -
PAS_chr1-4_0479_Post_translation_PSTA_sec_Ssa1_Ydj1_Snl1_complex | H2O + ATP + PAS_chr1-4_0479_translocate_1 -> H+ + Phosphate + ADP + PAS_chr1-4_0479_translocate_2 | cytoplasm | - | - | -
PAS_chr1-4_0479_Post_translation_PSTA_sec_SEC61SEC63C_complex | PAS_chr1-4_0479_translocate_2 -> PAS_chr1-4_0479_translocate_3 | cytoplasm | - | - | -
PAS_chr1-4_0489 folding into c | PAS_chr1-4_0489_peptide -> PAS_chr1-4_0489_folding | cytoplasm | - | - | -
PAS_chr1-4_0489 Misfolding | PAS_chr1-4_0489_folding -> PAS_chr1-4_0489_misfolding | cytoplasm | - | - | -
PAS_chr1-4_0489 Misfolding | PAS_chr1-4_0489_misfolding -> PAS_chr1-4_0489_subunit | cytoplasm | - | - | -
r_PAS_chr1-4_0489_subunit_degradation | 512 H2O + 512 ATP + PAS_chr1-4_0489_subunit -> 512 H+ + 512 Phosphate + 13 L-Glutamine + 25 L-Glutamate + 512 ADP + 5 L-Methionine + 38 L-Serine + 37 L-Alanine + 18 L-Aspartate + 31 Glycine + 17 L-Asparagine + 14 L-Arginine + 2 L-Tryptophan + 16 L-Phenylalanine + 20 L-Lysine + 14 L-Tyrosine + 25 L-Threonine + L-Cysteine + 37 L-Leucine + 14 L-Histidine + 29 L-Valine + 15 L-Proline + 24 L-Isoleucine | cytoplasm | - | - | -
PAS_chr1-4_0496 folding into c | PAS_chr1-4_0496_peptide -> PAS_chr1-4_0496_folding | cytoplasm | - | - | -
PAS_chr1-4_0496 Misfolding | PAS_chr1-4_0496_folding -> PAS_chr1-4_0496_misfolding | cytoplasm | - | - | -
PAS_chr1-4_0496 Misfolding | PAS_chr1-4_0496_misfolding -> PAS_chr1-4_0496_subunit | cytoplasm | - | - | -
r_PAS_chr1-4_0496_subunit_degradation | 642 H2O + 642 ATP + PAS_chr1-4_0496_subunit -> 642 H+ + 642 Phosphate + 26 L-Glutamine + 42 L-Glutamate + 642 ADP + 6 L-Methionine + 41 L-Serine + 26 L-Alanine + 23 L-Aspartate + 31 Glycine + 32 L-Asparagine + 20 L-Arginine + 6 L-Tryptophan + 25 L-Phenylalanine + 33 L-Lysine + 17 L-Tyrosine + 22 L-Threonine + 4 L-Cysteine + 55 L-Leucine + 6 L-Histidine + 33 L-Valine + 21 L-Proline + 26 L-Isoleucine | cytoplasm | - | - | -
PAS_chr1-4_0519 folding into c | PAS_chr1-4_0519_peptide -> PAS_chr1-4_0519_folding | cytoplasm | - | - | -
PAS_chr1-4_0519 Misfolding | PAS_chr1-4_0519_folding -> PAS_chr1-4_0519_misfolding | cytoplasm | - | - | -
PAS_chr1-4_0519 Misfolding | PAS_chr1-4_0519_misfolding -> PAS_chr1-4_0519_subunit | cytoplasm | - | - | -
r_PAS_chr1-4_0519_subunit_degradation | 661 H2O + 661 ATP + PAS_chr1-4_0519_subunit -> 661 H+ + 661 Phosphate + 25 L-Glutamine + 65 L-Glutamate + 661 ADP + 9 L-Methionine + 44 L-Serine + 35 L-Alanine + 39 L-Aspartate + 10 Glycine + 39 L-Asparagine + 26 L-Arginine + 5 L-Tryptophan + 18 L-Phenylalanine + 46 L-Lysine + 19 L-Tyrosine + 23 L-Threonine + 5 L-Cysteine + 37 L-Leucine + 12 L-Histidine + 15 L-Valine + 21 L-Proline + 17 L-Isoleucine | cytoplasm | - | - | -
PAS_chr1-4_0524 folding into c | PAS_chr1-4_0524_peptide -> PAS_chr1-4_0524_folding | cytoplasm | - | - | -
PAS_chr1-4_0524 Misfolding | PAS_chr1-4_0524_folding -> PAS_chr1-4_0524_misfolding | cytoplasm | - | - | -
PAS_chr1-4_0524 Misfolding | PAS_chr1-4_0524_misfolding -> PAS_chr1-4_0524_subunit | cytoplasm | - | - | -
r_PAS_chr1-4_0524_subunit_degradation | 618 H2O + 618 ATP + PAS_chr1-4_0524_subunit -> 618 H+ + 618 Phosphate + 18 L-Glutamine + 33 L-Glutamate + 618 ADP + 7 L-Methionine + 36 L-Serine + 26 L-Alanine + 28 L-Aspartate + 31 Glycine + 25 L-Asparagine + 12 L-Arginine + 6 L-Tryptophan + 23 L-Phenylalanine + 32 L-Lysine + 16 L-Tyrosine + 35 L-Threonine + 9 L-Cysteine + 47 L-Leucine + 17 L-Histidine + 29 L-Valine + 16 L-Proline + 31 L-Isoleucine | cytoplasm | - | - | -
PAS_chr1-4_0534 folding into c | PAS_chr1-4_0534_peptide -> PAS_chr1-4_0534_folding | cytoplasm | - | - | -
PAS_chr1-4_0534 Misfolding | PAS_chr1-4_0534_folding -> PAS_chr1-4_0534_misfolding | cytoplasm | - | - | -
PAS_chr1-4_0534 Misfolding | PAS_chr1-4_0534_misfolding -> PAS_chr1-4_0534_subunit | cytoplasm | - | - | -
r_PAS_chr1-4_0534_subunit_degradation | 1144 H2O + 1144 ATP + PAS_chr1-4_0534_subunit -> 1144 H+ + 1144 Phosphate + 24 L-Glutamine + 57 L-Glutamate + 1144 ADP + 26 L-Methionine + 59 L-Serine + 48 L-Alanine + 61 L-Aspartate + 58 Glycine + 38 L-Asparagine + 32 L-Arginine + 20 L-Tryptophan + 34 L-Phenylalanine + 76 L-Lysine + 26 L-Tyrosine + 49 L-Threonine + 11 L-Cysteine + 76 L-Leucine + 19 L-Histidine + 63 L-Valine + 49 L-Proline + 55 L-Isoleucine | cytoplasm | - | - | -
PAS_chr1-4_0545 folding into c | PAS_chr1-4_0545_peptide -> PAS_chr1-4_0545_folding | cytoplasm | - | - | -
PAS_chr1-4_0545 Misfolding | PAS_chr1-4_0545_folding -> PAS_chr1-4_0545_misfolding | cytoplasm | - | - | -
PAS_chr1-4_0545 Misfolding | PAS_chr1-4_0545_misfolding -> PAS_chr1-4_0545_subunit | cytoplasm | - | - | -
r_PAS_chr1-4_0545_subunit_degradation | 534 H2O + 534 ATP + PAS_chr1-4_0545_subunit -> 534 H+ + 534 Phosphate + 18 L-Glutamine + 14 L-Glutamate + 534 ADP + 5 L-Methionine + 31 L-Serine + 31 L-Alanine + 33 L-Aspartate + 24 Glycine + 26 L-Asparagine + 19 L-Arginine + 3 L-Tryptophan + 15 L-Phenylalanine + 23 L-Lysine + 16 L-Tyrosine + 27 L-Threonine + 6 L-Cysteine + 35 L-Leucine + 4 L-Histidine + 29 L-Valine + 16 L-Proline + 37 L-Isoleucine | cytoplasm | - | - | -
PAS_chr1-4_0551 folding into c | PAS_chr1-4_0551_peptide -> PAS_chr1-4_0551_folding | cytoplasm | - | - | -
PAS_chr1-4_0551 Misfolding | PAS_chr1-4_0551_folding -> PAS_chr1-4_0551_misfolding | cytoplasm | - | - | -
PAS_chr1-4_0551 Misfolding | PAS_chr1-4_0551_misfolding -> PAS_chr1-4_0551_subunit | cytoplasm | - | - | -
r_PAS_chr1-4_0551_subunit_degradation | 1752 H2O + 1752 ATP + PAS_chr1-4_0551_subunit -> 1752 H+ + 1752 Phosphate + 53 L-Glutamine + 86 L-Glutamate + 1752 ADP + 29 L-Methionine + 126 L-Serine + 98 L-Alanine + 85 L-Aspartate + 111 Glycine + 67 L-Asparagine + 61 L-Arginine + 16 L-Tryptophan + 55 L-Phenylalanine + 62 L-Lysine + 33 L-Tyrosine + 62 L-Threonine + 15 L-Cysteine + 132 L-Leucine + 21 L-Histidine + 92 L-Valine + 63 L-Proline + 82 L-Isoleucine | cytoplasm | - | - | -
PAS_chr1-4_0561 folding into c | PAS_chr1-4_0561_peptide -> PAS_chr1-4_0561_folding | cytoplasm | - | - | -
PAS_chr1-4_0561 Misfolding | PAS_chr1-4_0561_folding -> PAS_chr1-4_0561_misfolding | cytoplasm | - | - | -
PAS_chr1-4_0561 Misfolding | PAS_chr1-4_0561_misfolding -> PAS_chr1-4_0561_subunit | cytoplasm | - | - | -
r_PAS_chr1-4_0561_subunit_degradation | 644 H2O + 644 ATP + PAS_chr1-4_0561_subunit -> 644 H+ + 644 Phosphate + 22 L-Glutamine + 39 L-Glutamate + 644 ADP + 10 L-Methionine + 24 L-Serine + 36 L-Alanine + 28 L-Aspartate + 38 Glycine + 18 L-Asparagine + 20 L-Arginine + 3 L-Tryptophan + 21 L-Phenylalanine + 36 L-Lysine + 19 L-Tyrosine + 26 L-Threonine + 6 L-Cysteine + 53 L-Leucine + 9 L-Histidine + 28 L-Valine + 27 L-Proline + 34 L-Isoleucine | cytoplasm | - | - | -
PAS_chr1-4_0566 folding into c | PAS_chr1-4_0566_peptide -> PAS_chr1-4_0566_folding | cytoplasm | - | - | -
PAS_chr1-4_0566 Misfolding | PAS_chr1-4_0566_folding -> PAS_chr1-4_0566_misfolding | cytoplasm | - | - | -
PAS_chr1-4_0566 Misfolding | PAS_chr1-4_0566_misfolding -> PAS_chr1-4_0566_subunit | cytoplasm | - | - | -
r_PAS_chr1-4_0566_subunit_degradation | 495 H2O + 495 ATP + PAS_chr1-4_0566_subunit -> 495 H+ + 495 Phosphate + 14 L-Glutamine + 21 L-Glutamate + 495 ADP + 10 L-Methionine + 33 L-Serine + 15 L-Alanine + 17 L-Aspartate + 21 Glycine + 24 L-Asparagine + 8 L-Arginine + 3 L-Tryptophan + 22 L-Phenylalanine + 22 L-Lysine + 17 L-Tyrosine + 20 L-Threonine + 7 L-Cysteine + 42 L-Leucine + 18 L-Histidine + 21 L-Valine + 18 L-Proline + 29 L-Isoleucine | cytoplasm | - | - | -
PAS_chr1-4_0579 folding into c | PAS_chr1-4_0579_peptide -> PAS_chr1-4_0579_folding | cytoplasm | - | - | -
PAS_chr1-4_0579 Misfolding | PAS_chr1-4_0579_folding -> PAS_chr1-4_0579_misfolding | cytoplasm | - | - | -
PAS_chr1-4_0579 Misfolding | PAS_chr1-4_0579_misfolding -> PAS_chr1-4_0579_subunit | cytoplasm | - | - | -
r_PAS_chr1-4_0579_subunit_degradation | 570 H2O + 570 ATP + PAS_chr1-4_0579_subunit -> 570 H+ + 570 Phosphate + 11 L-Glutamine + 27 L-Glutamate + 570 ADP + 8 L-Methionine + 30 L-Serine + 20 L-Alanine + 33 L-Aspartate + 38 Glycine + 18 L-Asparagine + 25 L-Arginine + 6 L-Tryptophan + 18 L-Phenylalanine + 20 L-Lysine + 19 L-Tyrosine + 33 L-Threonine + 5 L-Cysteine + 46 L-Leucine + 10 L-Histidine + 29 L-Valine + 20 L-Proline + 24 L-Isoleucine | cytoplasm | - | - | -
PAS_chr1-4_0598 folding into c | PAS_chr1-4_0598_peptide -> PAS_chr1-4_0598_folding | cytoplasm | - | - | -
PAS_chr1-4_0598 Misfolding | PAS_chr1-4_0598_folding -> PAS_chr1-4_0598_misfolding | cytoplasm | - | - | -
PAS_chr1-4_0598 Misfolding | PAS_chr1-4_0598_misfolding -> PAS_chr1-4_0598_subunit | cytoplasm | - | - | -
r_PAS_chr1-4_0598_subunit_degradation | 936 H2O + 936 ATP + PAS_chr1-4_0598_subunit -> 936 H+ + 936 Phosphate + 18 L-Glutamine + 49 L-Glutamate + 936 ADP + 15 L-Methionine + 35 L-Serine + 43 L-Alanine + 60 L-Aspartate + 41 Glycine + 38 L-Asparagine + 32 L-Arginine + 12 L-Tryptophan + 36 L-Phenylalanine + 72 L-Lysine + 24 L-Tyrosine + 40 L-Threonine + 4 L-Cysteine + 55 L-Leucine + 14 L-Histidine + 53 L-Valine + 25 L-Proline + 55 L-Isoleucine | cytoplasm | - | - | -
PAS_chr1-4_0601_Post_translation_PSTA_sec_RAC_complex | PAS_chr1-4_0601_peptide -> PAS_chr1-4_0601_translocate_1 | cytoplasm | - | - | -
PAS_chr1-4_0601_Post_translation_PSTA_sec_Ssa1_Ydj1_Snl1_complex | H2O + ATP + PAS_chr1-4_0601_translocate_1 -> H+ + Phosphate + ADP + PAS_chr1-4_0601_translocate_2 | cytoplasm | - | - | -
PAS_chr1-4_0601_Post_translation_PSTA_sec_SEC61SEC63C_complex | PAS_chr1-4_0601_translocate_2 -> PAS_chr1-4_0601_translocate_3 | cytoplasm | - | - | -
PAS_chr1-4_0604 folding into c | PAS_chr1-4_0604_peptide -> PAS_chr1-4_0604_folding | cytoplasm | - | - | -
PAS_chr1-4_0604 Misfolding | PAS_chr1-4_0604_folding -> PAS_chr1-4_0604_misfolding | cytoplasm | - | - | -
PAS_chr1-4_0604 Misfolding | PAS_chr1-4_0604_misfolding -> PAS_chr1-4_0604_subunit | cytoplasm | - | - | -
r_PAS_chr1-4_0604_subunit_degradation | 453 H2O + 453 ATP + PAS_chr1-4_0604_subunit -> 453 H+ + 453 Phosphate + 14 L-Glutamine + 14 L-Glutamate + 453 ADP + 4 L-Methionine + 16 L-Serine + 36 L-Alanine + 22 L-Aspartate + 28 Glycine + 15 L-Asparagine + 11 L-Arginine + 5 L-Tryptophan + 17 L-Phenylalanine + 25 L-Lysine + 11 L-Tyrosine + 24 L-Threonine + L-Cysteine + 30 L-Leucine + 8 L-Histidine + 36 L-Valine + 16 L-Proline + 17 L-Isoleucine | cytoplasm | - | - | -
PAS_chr1-4_0608 folding into c | PAS_chr1-4_0608_peptide -> PAS_chr1-4_0608_folding | cytoplasm | - | - | -
PAS_chr1-4_0608 Misfolding | PAS_chr1-4_0608_folding -> PAS_chr1-4_0608_misfolding | cytoplasm | - | - | -
PAS_chr1-4_0608 Misfolding | PAS_chr1-4_0608_misfolding -> PAS_chr1-4_0608_subunit | cytoplasm | - | - | -
r_PAS_chr1-4_0608_subunit_degradation | 626 H2O + 626 ATP + PAS_chr1-4_0608_subunit -> 626 H+ + 626 Phosphate + 16 L-Glutamine + 38 L-Glutamate + 626 ADP + 10 L-Methionine + 35 L-Serine + 35 L-Alanine + 27 L-Aspartate + 32 Glycine + 13 L-Asparagine + 16 L-Arginine + 6 L-Tryptophan + 34 L-Phenylalanine + 37 L-Lysine + 16 L-Tyrosine + 22 L-Threonine + 2 L-Cysteine + 49 L-Leucine + 8 L-Histidine + 24 L-Valine + 36 L-Proline + 27 L-Isoleucine | cytoplasm | - | - | -
PAS_chr1-4_0617_Post_translation_PSTA_sec_RAC_complex | PAS_chr1-4_0617_peptide -> PAS_chr1-4_0617_translocate_1 | cytoplasm | - | - | -
PAS_chr1-4_0617_Post_translation_PSTA_sec_Ssa1_Ydj1_Snl1_complex | H2O + ATP + PAS_chr1-4_0617_translocate_1 -> H+ + Phosphate + ADP + PAS_chr1-4_0617_translocate_2 | cytoplasm | - | - | -
PAS_chr1-4_0617_Post_translation_PSTA_sec_SEC61SEC63C_complex | PAS_chr1-4_0617_translocate_2 -> PAS_chr1-4_0617_translocate_3 | cytoplasm | - | - | -
PAS_chr1-4_0619_Post_translation_PSTA_sec_RAC_complex | PAS_chr1-4_0619_peptide -> PAS_chr1-4_0619_translocate_1 | cytoplasm | - | - | -
PAS_chr1-4_0619_Post_translation_PSTA_sec_Ssa1_Ydj1_Snl1_complex | H2O + ATP + PAS_chr1-4_0619_translocate_1 -> H+ + Phosphate + ADP + PAS_chr1-4_0619_translocate_2 | cytoplasm | - | - | -
PAS_chr1-4_0619_Post_translation_PSTA_sec_SEC61SEC63C_complex | PAS_chr1-4_0619_translocate_2 -> PAS_chr1-4_0619_translocate_3 | cytoplasm | - | - | -
PAS_chr1-4_0644 folding into c | PAS_chr1-4_0644_peptide -> PAS_chr1-4_0644_folding | cytoplasm | - | - | -
PAS_chr1-4_0644 Misfolding | PAS_chr1-4_0644_folding -> PAS_chr1-4_0644_misfolding | cytoplasm | - | - | -